AGORA2 Clostridium butyricum E4 str BoNT E BL5262: Glycerophospholipid metabolism (part 2 of 2)
Organism: Clostridium butyricum E4 str BoNT E BL5262
187 reactions and 30 genes.

reaction | equation | compartment | EC | gene rule | PMID
PSSAAI17: anteisoheptadecanoyl-CDPdiacylglycerol-serine O-phosphatidyltransferase | CDP-1,2-dianteisoheptadecanoylglycerol (14-methyl-hexadecanoyl, anteiso-C17) + L-serine → CMP + H+ + Phosphatidylserine (14-methyl-hexadecanoyl, anteiso-C17) | cytosol | 2.7.8.8 | g.2662.peg.4187 or g.2662.peg.2916 or g.2662.peg.709 | -
PSDAI17: anteisoheptadecanoyl-phosphatidylserine decarboxylase | H+ + Phosphatidylserine (14-methyl-hexadecanoyl, anteiso-C17) → CO2 + Phosphatidylethanolamine (14-methyl-hexadecanoyl, anteiso-C17) | cytosol | 4.1.1.65 | g.2662.peg.3008 | -
PAAI17P: anteisoheptadecanoyl-phosphatidic acid phosphatase | H2O + 1,2-dianteisoheptadecanoyl-sn-glycerol 3-phosphate (14-methyl-hexadecanoyl, anteiso-C17) → 1,2-Dianteisoheptadecanoyl-sn-glycerol + phosphate | cytosol | 3.1.3.4 | - | -
AIHDUDPMG: anteisoheptadecanoyl-UDP-glucosyltransferase (monoglucosyl) | 1,2-Dianteisoheptadecanoyl-sn-glycerol + UDPglucose ⇌ H+ + Monoglucosyl-1,2 dianteisoheptadecanoylglycerol + UDP | cytosol | - | - | -
AIHDUPDG: anteisoheptadecanoyl-UDP-glucosyltransferase (diglucosyl) | Monoglucosyl-1,2 dianteisoheptadecanoylglycerol + UDPglucose ⇌ Diglucosyl-1,2 dianteisoheptadecanoylglycerol + H+ + UDP | cytosol | - | - | -
IAHDGK: anteisoheptadecanoyl-Diacylglycerol kinase | 1,2-Dianteisoheptadecanoyl-sn-glycerol + ATP → ADP + H+ + 1,2-dianteisoheptadecanoyl-sn-glycerol 3-phosphate (14-methyl-hexadecanoyl, anteiso-C17) | cytosol | 2.7.1.107 | g.2662.peg.4101 | -
G3PATI14: isotetradecanoyl-glycerol-3-phosphate O-acyltransferase | Glycerol 3-phosphate + H+ + fa1coa,Iso-C14:0 CoA Isotetradecanoyl-CoA → 1-isotetradecanoyl-sn-glycerol 3-phosphate (12-methyl-tridecanoyl, iso-C14) + CoA | cytosol | 2.3.1.15 | unknown gene and g.2662.peg.2001 | -
ACOAAGPATI14: isotetradecanoyl-1-acylglycerol-3-phosphate O-acyltransferase | 1-isotetradecanoyl-sn-glycerol 3-phosphate (12-methyl-tridecanoyl, iso-C14) + fa1coa,Iso-C14:0 CoA Isotetradecanoyl-CoA → CoA + H+ + 1,2-diisotetradecanoyl-sn-glycerol 3-phosphate (12-methyl-tridecanoyl, iso-C14) | cytosol | 2.3.1.51 | g.2662.peg.3347 or g.2662.peg.826 | -
DASYNI14: isotetradecanoyl-phosphatidate cytidylyltransferase | CTP + H+ + 1,2-diisotetradecanoyl-sn-glycerol 3-phosphate (12-methyl-tridecanoyl, iso-C14) → CDP-1,2-diisotetradecanoylglycerol (12-methyl-tridecanoyl, iso-C14) + Diphosphate | cytosol | 2.7.7.41 | g.2662.peg.2301 | -
PGSAI14: isotetradecanoyl-CDPdiacylglycerolsn-glycerol-3-phosphate 3-phosphatidyltransferase | CDP-1,2-diisotetradecanoylglycerol (12-methyl-tridecanoyl, iso-C14) + Glycerol 3-phosphate → CMP + H+ + Phosphatidylglycerophosphate (12-methyltridecanoyl, iso-C14) | cytosol | 2.7.8.5 | g.2662.peg.2316 | -
PGPPI14: isotetradecanoyl-Phosphatidylglycerophosphate phosphohydrolase | H2O + Phosphatidylglycerophosphate (12-methyltridecanoyl, iso-C14) → Phosphatidylglycerol (12-methyltridecanoyl, iso-C14) + phosphate | cytosol | 3.1.3.27 | g.2662.peg.920 | -
PSSAI14: isotetradecanoyl-CDPdiacylglycerol-serine O-phosphatidyltransferase | CDP-1,2-diisotetradecanoylglycerol (12-methyl-tridecanoyl, iso-C14) + L-serine → CMP + H+ + Phosphatidylserine (12-methyl-tridecanoyl, iso-C14) | cytosol | 2.7.8.8 | g.2662.peg.4187 or g.2662.peg.2916 or g.2662.peg.709 | -
PSDI14: isotetradecanoyl-phosphatidylserine decarboxylase | H+ + Phosphatidylserine (12-methyl-tridecanoyl, iso-C14) → CO2 + Phosphatidylethanolamine (12-methyl-tridecanoyl, iso-C14) | cytosol | 4.1.1.65 | g.2662.peg.3008 | -
G3PATI15: isopentadecanoyl-glycerol-3-phosphate O-acyltransferase | Glycerol 3-phosphate + H+ + fa3coa,Iso-C15:0 CoA Isopentadecanoyl-CoA → 1-isopentadecanoyl-sn-glycerol 3-phosphate (13-methyl-tetradecanoyl, iso-C15) + CoA | cytosol | 2.3.1.15 | unknown gene and g.2662.peg.2001 | -
ACOAAGPATI15: isopentadecanoyl-1-acylglycerol-3-phosphate O-acyltransferase | 1-isopentadecanoyl-sn-glycerol 3-phosphate (13-methyl-tetradecanoyl, iso-C15) + fa3coa,Iso-C15:0 CoA Isopentadecanoyl-CoA → CoA + H+ + 1,2-diisopentadecanoyl-sn-glycerol 3-phosphate (13-methyl-tetradecanoyl, iso-C15) | cytosol | 2.3.1.51 | g.2662.peg.3347 or g.2662.peg.826 | -
DASYNI15: isopentadecanoyl-phosphatidate cytidylyltransferase | CTP + H+ + 1,2-diisopentadecanoyl-sn-glycerol 3-phosphate (13-methyl-tetradecanoyl, iso-C15) → CDP-1,2-diisopentadecanoylglycerol (13-methyl-tetradecanoyl, iso-C15) + Diphosphate | cytosol | 2.7.7.41 | g.2662.peg.2301 | -
PGSAI15: isopentadecanoyl-CDPdiacylglycerolsn-glycerol-3-phosphate 3-phosphatidyltransferase | CDP-1,2-diisopentadecanoylglycerol (13-methyl-tetradecanoyl, iso-C15) + Glycerol 3-phosphate → CMP + H+ + Phosphatidylglycerophosphate (13-methyltetradecanoyl, iso-C15) | cytosol | 2.7.8.5 | g.2662.peg.2316 | -
PGPPI15: isopentadecanoyl-Phosphatidylglycerophosphate phosphohydrolase | H2O + Phosphatidylglycerophosphate (13-methyltetradecanoyl, iso-C15) → Phosphatidylglycerol (13-methyltetradecanoyl, iso-C15) + phosphate | cytosol | 3.1.3.27 | g.2662.peg.920 | -
PSSAI15: isopentadecanoyl-CDPdiacylglycerol-serine O-phosphatidyltransferase | CDP-1,2-diisopentadecanoylglycerol (13-methyl-tetradecanoyl, iso-C15) + L-serine → CMP + H+ + Phosphatidylserine (13-methyl-tetradecanoyl, iso-C15) | cytosol | 2.7.8.8 | g.2662.peg.4187 or g.2662.peg.2916 or g.2662.peg.709 | -
PSDI15: isopentadecanoyl-phosphatidylserine decarboxylase | H+ + Phosphatidylserine (13-methyl-tetradecanoyl, iso-C15) → CO2 + Phosphatidylethanolamine (13-methyl-tetradecanoyl, iso-C15) | cytosol | 4.1.1.65 | g.2662.peg.3008 | -
G3PATI16: isohexadecanoyl-glycerol-3-phosphate O-acyltransferase | Glycerol 3-phosphate + H+ + fa6coa,Iso-C16:0 CoA Isohexadecanoyl-CoA → 1-isohexadecanoyl-sn-glycerol 3-phosphate (14-methyl-pentadecanoyl, iso-C16) + CoA | cytosol | 2.3.1.15 | unknown gene and g.2662.peg.2001 | -
ACOAAGPATI16: isohexadecanoyl-1-acylglycerol-3-phosphate O-acyltransferase | 1-isohexadecanoyl-sn-glycerol 3-phosphate (14-methyl-pentadecanoyl, iso-C16) + fa6coa,Iso-C16:0 CoA Isohexadecanoyl-CoA → CoA + H+ + 1,2-diisohexadecanoyl-sn-glycerol 3-phosphate (14-methyl-pentadecanoyl, iso-C16) | cytosol | 2.3.1.51 | g.2662.peg.3347 or g.2662.peg.826 | -
DASYNI16: isohexadecanoyl-phosphatidate cytidylyltransferase | CTP + H+ + 1,2-diisohexadecanoyl-sn-glycerol 3-phosphate (14-methyl-pentadecanoyl, iso-C16) → CDP-1,2-diisohexadecanoylglycerol (14-methyl-pentadecanoyl, iso-C16) + Diphosphate | cytosol | 2.7.7.41 | g.2662.peg.2301 | -
PGSAI16: isohexadecanoyl-CDPdiacylglycerolsn-glycerol-3-phosphate 3-phosphatidyltransferase | CDP-1,2-diisohexadecanoylglycerol (14-methyl-pentadecanoyl, iso-C16) + Glycerol 3-phosphate → CMP + H+ + Phosphatidylglycerophosphate (14-methylpentadecanoyl, iso-C16) | cytosol | 2.7.8.5 | g.2662.peg.2316 | -
PGPPI16: isohexadecanoyl-Phosphatidylglycerophosphate phosphohydrolase | H2O + Phosphatidylglycerophosphate (14-methylpentadecanoyl, iso-C16) → Phosphatidylglycerol (14-methylpentadecanoyl, iso-C16) + phosphate | cytosol | 3.1.3.27 | g.2662.peg.920 | -
PSSAI16: isohexadecanoyl-CDPdiacylglycerol-serine O-phosphatidyltransferase | CDP-1,2-diisohexadecanoylglycerol (14-methyl-pentadecanoyl, iso-C16) + L-serine → CMP + H+ + Phosphatidylserine (14-methyl-pentadecanoyl, iso-C16) | cytosol | 2.7.8.8 | g.2662.peg.4187 or g.2662.peg.2916 or g.2662.peg.709 | -
PSDI16: isohexadecanoyl-phosphatidylserine decarboxylase | H+ + Phosphatidylserine (14-methyl-pentadecanoyl, iso-C16) → CO2 + Phosphatidylethanolamine (14-methyl-pentadecanoyl, iso-C16) | cytosol | 4.1.1.65 | g.2662.peg.3008 | -
G3PATI17: isoheptadecanoyl-glycerol-3-phosphate O-acyltransferase | Glycerol 3-phosphate + fa11coa, Iso-C17:0 CoA Isoheptadecanoyl-CoA → 1-isoheptadecanoyl-sn-glycerol 3-phosphate (15-methyl-hexadecanoyl, iso-C17) + CoA | cytosol | 2.3.1.15 | unknown gene and g.2662.peg.2001 | -
ACOAAGPATI17: isoheptadecanoyl-1-acylglycerol-3-phosphate O-acyltransferase | 1-isoheptadecanoyl-sn-glycerol 3-phosphate (15-methyl-hexadecanoyl, iso-C17) + fa11coa, Iso-C17:0 CoA Isoheptadecanoyl-CoA → CoA + 1,2-diisoheptadecanoyl-sn-glycerol 3-phosphate (15-methyl-hexadecanoyl, iso-C17) | cytosol | 2.3.1.51 | g.2662.peg.3347 or g.2662.peg.826 | -
DASYNI17: isoheptadecanoyl-phosphatidate cytidylyltransferase | CTP + H+ + 1,2-diisoheptadecanoyl-sn-glycerol 3-phosphate (15-methyl-hexadecanoyl, iso-C17) → CDP-1,2-diisoheptadecanoylglycerol (15-methyl-hexadecanoyl, iso-C17) + Diphosphate | cytosol | 2.7.7.41 | g.2662.peg.2301 | -
PGSAI17: isoheptadecanoyl-CDPdiacylglycerolsn-glycerol-3-phosphate 3-phosphatidyltransferase | CDP-1,2-diisoheptadecanoylglycerol (15-methyl-hexadecanoyl, iso-C17) + Glycerol 3-phosphate → CMP + H+ + Phosphatidylglycerophosphate (15-methyl-hexadecanoyl, iso-C17) | cytosol | 2.7.8.5 | g.2662.peg.2316 | -
PGPPI17: isoheptadecanoyl-Phosphatidylglycerophosphate phosphohydrolase | H2O + Phosphatidylglycerophosphate (15-methyl-hexadecanoyl, iso-C17) → Phosphatidylglycerol (15-methyl-hexadecanoyl, iso-C17) + phosphate | cytosol | 3.1.3.27 | g.2662.peg.920 | -
PSSAI17: isoheptadecanoyl-CDPdiacylglycerol-serine O-phosphatidyltransferase | CDP-1,2-diisoheptadecanoylglycerol (15-methyl-hexadecanoyl, iso-C17) + L-serine → CMP + H+ + Phosphatidylserine (15-methyl-hexadecanoyl, iso-C17) | cytosol | 2.7.8.8 | g.2662.peg.4187 or g.2662.peg.2916 or g.2662.peg.709 | -
PSDI17: isoheptadecanoyl-phosphatidylserine decarboxylase | H+ + Phosphatidylserine (15-methyl-hexadecanoyl, iso-C17) → CO2 + Phosphatidylethanolamine (15-methyl-hexadecanoyl, iso-C17) | cytosol | 4.1.1.65 | g.2662.peg.3008 | -
PAI17P: isoheptadecanoyl-phosphatidic acid phosphatase | H2O + 1,2-diisoheptadecanoyl-sn-glycerol 3-phosphate (15-methyl-hexadecanoyl, iso-C17) → 1,2-Diisoheptadecanoyl-sn-glycerol + phosphate | cytosol | 3.1.3.4 | - | -
IHDGK: isoheptadecanoyl-Diacylglycerol kinase | 1,2-Diisoheptadecanoyl-sn-glycerol + ATP → ADP + H+ + 1,2-diisoheptadecanoyl-sn-glycerol 3-phosphate (15-methyl-hexadecanoyl, iso-C17) | cytosol | 2.7.1.107 | g.2662.peg.4101 | -
G3PCT: glycerol-3-phosphate cytidylyltransferase | CTP + Glycerol 3-phosphate + H+ → CDPglycerol + Diphosphate | cytosol | 2.7.7.39 | - | -
G3PD2: glycerol-3-phosphate dehydrogenase (NADP) | Glycerol 3-phosphate + NADP+ → Dihydroxyacetone phosphate + H+ + NADPH | cytosol | 1.1.1.94 | g.2662.peg.2209 | -
PSSA140: Phosphatidylserine syntase (n-C14:0) | CDP-1,2-ditetradecanoylglycerol + L-serine → CMP + H+ + phosphatidylserine (ditetradecanoyl, n-C14:0) | cytosol | 2.7.8.8 | g.2662.peg.4187 or g.2662.peg.2916 or g.2662.peg.709 | -
PSD140: Phosphatidylserine decarboxylase (n-C14:0) | H+ + phosphatidylserine (ditetradecanoyl, n-C14:0) → CO2 + phosphatidylethanolamine (ditetradecanoyl, n-C14:0) | cytosol | 4.1.1.65 | g.2662.peg.3008 | -
APAT: apolipoprotein N acyl transferase | Acetyl-CoA + H2O + 2,3,4,5-Tetrahydrodipicolinate ⇌ N Acetyl L 2 amino 6 oxopimelate + CoA | cytosol | 2.3.1.- | 632245.3.2952.peg | -
CHCOAL: 6-carboxyhexanoate-CoA ligase | ATP + CoA + Pimelate → AMP + Pimeloyl-CoA + Diphosphate | cytosol | 6.2.1.14 | - | -
DAGK120: diacylglycerol kinase (n-C12:0) | 1,2-Diacyl-sn-glycerol (didodecanoyl, n-C12:0) + ATP → ADP + H+ + 1,2-didodecanoyl-sn-glycerol 3-phosphate | cytosol | 2.7.1.107 | g.2662.peg.4101 | -
DAGK140: diacylglycerol kinase (n-C14:0) | 1,2-Diacyl-sn-glycerol (ditetradecanoyl, n-C14:0) + ATP → ADP + H+ + 1,2-ditetradecanoyl-sn-glycerol 3-phosphate | cytosol | 2.7.1.107 | g.2662.peg.4101 | -
DAGK141: diacylglycerol kinase (n-C14:1) | 1,2-Diacyl-sn-glycerol (ditetradec-7-enoyl, n-C14:1) + ATP → ADP + H+ + 1,2-ditetradec-7-enoyl-sn-glycerol 3-phosphate | cytosol | 2.7.1.107 | g.2662.peg.4101 | -
DAGK160: diacylglycerol kinase (n-C16:0) | 1,2-Diacyl-sn-glycerol (dihexadecanoyl, n-C16:0) + ATP → ADP + H+ + 1,2-dihexadecanoyl-sn-glycerol 3-phosphate | cytosol | 2.7.1.107 | g.2662.peg.4101 | -
DAGK161: diacylglycerol kinase (n-C16:1) | 1,2-Diacyl-sn-glycerol (dihexadec-9-enoyl, n-C16:1) + ATP → ADP + H+ + 1,2-dihexadec-9-enoyl-sn-glycerol 3-phosphate | cytosol | 2.7.1.107 | g.2662.peg.4101 | -
DAGK181: diacylglycerol kinase (n-C18:1) | 1,2-Diacyl-sn-glycerol (dioctadec-11-enoyl, n-C18:1) + ATP → ADP + H+ + 1,2-dioctadec-11-enoyl-sn-glycerol 3-phosphate | cytosol | 2.7.1.107 | g.2662.peg.4101 | -
GPDDA1: Glycerophosphodiester Phosphodiesterase (Glycerophosphocholine) | sn-Glycero-3-phosphocholine + H2O → Choline + Glycerol 3-phosphate + H+ | cytosol | 3.1.4.2, 3.1.4.46 | g.2662.peg.2442 or g.2662.peg.1453 | -
IAPDGK: anteisopentadecanoyl-Diacylglycerol kinase | 1,2-Dianteisopentadecanoyl-sn-glycerol + ATP → ADP + H+ + 1,2-dianteisopentadecanoyl-sn-glycerol 3-phosphate (12-methyl-tetradecanoyl, anteiso-C15) | cytosol | 2.7.1.107 | g.2662.peg.4101 | -
IHXDGK: isohexadecanoyl-Diacylglycerol kinase | 1,2-Diisohexadecanoyl-sn-glycerol + ATP → ADP + H+ + 1,2-diisohexadecanoyl-sn-glycerol 3-phosphate (14-methyl-pentadecanoyl, iso-C16) | cytosol | 2.7.1.107 | g.2662.peg.4101 | -
IPDGK: isopentadecanoyl-Diacylglycerol kinase | 1,2-Diisopentadecanoyl-sn-glycerol + ATP → ADP + H+ + 1,2-diisopentadecanoyl-sn-glycerol 3-phosphate (13-methyl-tetradecanoyl, iso-C15) | cytosol | 2.7.1.107 | g.2662.peg.4101 | -
ITDGK: isotetradecanoyl-Diacylglycerol kinase | 1,2-Diisotetradecanoyl-sn-glycerol + ATP → ADP + H+ + 1,2-diisotetradecanoyl-sn-glycerol 3-phosphate (12-methyl-tridecanoyl, iso-C14) | cytosol | 2.7.1.107 | g.2662.peg.4101 | -
LPLIPAL1E120: Lysophospholipase L1 (2-acylglycerophosphoethanolamine, n-C12:0) | 1-Acyl-sn-glycero-3-phosphoethanolamine (n-C12:0) + H2O → laurate + sn-Glycero-3-phosphoethanolamine + H+ | cytosol | 3.1.1.5 | g.2662.peg.823 or g.2662.peg.1662 | -
GPDDA2: Glycerophosphodiester phosphodiesterase (Glycerophosphoethanolamine) | sn-Glycero-3-phosphoethanolamine + H2O → Ethanolamine + Glycerol 3-phosphate + H+ | cytosol | 3.1.4.46 | g.2662.peg.2442 or g.2662.peg.1453 | -
LPLIPAL1E140: Lysophospholipase L1 (2-acylglycerophosphoethanolamine, n-C14:0) | 1-Acyl-sn-glycero-3-phosphoethanolamine (n-C14:0) + H2O → sn-Glycero-3-phosphoethanolamine + H+ + tetradecanoate (n-C14:0) | cytosol | 3.1.1.5 | g.2662.peg.823 or g.2662.peg.1662 | -
LPLIPAL1E141: Lysophospholipase L1 (2-acylglycerophosphoethanolamine, n-C14:1) | 1-Acyl-sn-glycero-3-phosphoethanolamine (n-C14:1) + H2O → sn-Glycero-3-phosphoethanolamine + H+ + tetradecenoate (n-C14:1) | cytosol | 3.1.1.5 | g.2662.peg.823 or g.2662.peg.1662 | -
LPLIPAL1E160: Lysophospholipase L1 (2-acylglycerophosphoethanolamine, n-C16:0) | 1-Acyl-sn-glycero-3-phosphoethanolamine (n-C16:0) + H2O → sn-Glycero-3-phosphoethanolamine + H+ + Hexadecanoate (n-C16:0) | cytosol | 3.1.1.5 | g.2662.peg.823 or g.2662.peg.1662 | -
LPLIPAL1E161: Lysophospholipase L1 (2-acylglycerophosphoethanolamine, n-C16:1) | 1-Acyl-sn-glycero-3-phosphoethanolamine (n-C16:1) + H2O → sn-Glycero-3-phosphoethanolamine + H+ + Hexadecenoate (n-C16:1) | cytosol | 3.1.1.5 | g.2662.peg.823 or g.2662.peg.1662 | -
LPLIPAL1E180: Lysophospholipase L1 (2-acylglycerophosphoethanolamine, n-C18:0) | 1-Acyl-sn-glycero-3-phosphoethanolamine (n-C18:0) + H2O → sn-Glycero-3-phosphoethanolamine + H+ + octadecanoate (n-C18:0) | cytosol | 3.1.1.5 | g.2662.peg.823 or g.2662.peg.1662 | -
LPLIPAL1E181: Lysophospholipase L1 (2-acylglycerophosphoethanolamine, n-C18:1) | 1-Acyl-sn-glycero-3-phosphoethanolamine (n-C18:1) + H2O → sn-Glycero-3-phosphoethanolamine + H+ + octadecenoate (n-C18:1) | cytosol | 3.1.1.5 | g.2662.peg.823 or g.2662.peg.1662 | -
LPLIPAL1G120: Lysophospholipase L1 (2-acylglycerophosphoglycerol, n-C12:0) | 1-Acyl-sn-glycero-3-phosphoglycerol (n-C12:0) + H2O → laurate + Glycerophosphoglycerol + H+ | cytosol | 3.1.1.5 | g.2662.peg.823 or g.2662.peg.1662 | -
GPDDA4: Glycerophosphodiester phosphodiesterase (Glycerophosphoglycerol) | Glycerophosphoglycerol + H2O → Glycerol 3-phosphate + Glycerol + H+ | cytosol | 3.1.4.46 | g.2662.peg.2442 or g.2662.peg.1453 | -
LPLIPAL1G140: Lysophospholipase L1 (2-acylglycerophosphoglycerol, n-C14:0) | 1-Acyl-sn-glycero-3-phosphoglycerol (n-C14:0) + H2O → Glycerophosphoglycerol + H+ + tetradecanoate (n-C14:0) | cytosol | 3.1.1.5 | g.2662.peg.823 or g.2662.peg.1662 | -
LPLIPAL1G141: Lysophospholipase L1 (2-acylglycerophosphoglycerol, n-C14:1) | 1-Acyl-sn-glycero-3-phosphoglycerol (n-C14:1) + H2O → Glycerophosphoglycerol + H+ + tetradecenoate (n-C14:1) | cytosol | 3.1.1.5 | g.2662.peg.823 or g.2662.peg.1662 | -
LPLIPAL1G160: Lysophospholipase L1 (2-acylglycerophosphoglycerol, n-C16:0) | 1-Acyl-sn-glycero-3-phosphoglycerol (n-C16:0) + H2O → Glycerophosphoglycerol + H+ + Hexadecanoate (n-C16:0) | cytosol | 3.1.1.5 | g.2662.peg.823 or g.2662.peg.1662 | -
LPLIPAL1G161: Lysophospholipase L1 (2-acylglycerophosphoglycerol, n-C16:1) | 1-Acyl-sn-glycero-3-phosphoglycerol (n-C16:1) + H2O → Glycerophosphoglycerol + H+ + Hexadecenoate (n-C16:1) | cytosol | 3.1.1.5 | g.2662.peg.823 or g.2662.peg.1662 | -
LPLIPAL1G180: Lysophospholipase L1 (2-acylglycerophosphoglycerol, n-C18:0) | 1-Acyl-sn-glycero-3-phosphoglycerol (n-C18:0) + H2O → Glycerophosphoglycerol + H+ + octadecanoate (n-C18:0) | cytosol | 3.1.1.5 | g.2662.peg.823 or g.2662.peg.1662 | -
LPLIPAL1G181: Lysophospholipase L1 (2-acylglycerophosphoglycerol, n-C18:1) | 1-Acyl-sn-glycero-3-phosphoglycerol (n-C18:1) + H2O → Glycerophosphoglycerol + H+ + octadecenoate (n-C18:1) | cytosol | 3.1.1.5 | g.2662.peg.823 or g.2662.peg.1662 | -
LPLIPAL2A120: Lysophospholipase L2 (2-acylglycerophosphotidate, n-C12:0) | 2-dodecanoyl-sn-glycerol 3-phosphate + H2O → laurate + Glycerol 3-phosphate + 2 H+ | cytosol | 3.1.1.5 | g.2662.peg.823 or g.2662.peg.1662 | -
LPLIPAL2A140: Lysophospholipase L2 (2-acylglycerophosphotidate, n-C14:0) | 2-tetradecanoyl-sn-glycerol 3-phosphate + H2O → Glycerol 3-phosphate + 2 H+ + tetradecanoate (n-C14:0) | cytosol | 3.1.1.5 | g.2662.peg.823 or g.2662.peg.1662 | -
LPLIPAL2A141: Lysophospholipase L2 (2-acylglycerophosphotidate, n-C14:1) | 2-tetradec-7-enoyl-sn-glycerol 3-phosphate + H2O → Glycerol 3-phosphate + 2 H+ + tetradecenoate (n-C14:1) | cytosol | 3.1.1.5 | g.2662.peg.823 or g.2662.peg.1662 | -
LPLIPAL2A160: Lysophospholipase L2 (2-acylglycerophosphotidate, n-C16:0) | 2-hexadecanoyl-sn-glycerol 3-phosphate + H2O → Glycerol 3-phosphate + 2 H+ + Hexadecanoate (n-C16:0) | cytosol | 3.1.1.5 | g.2662.peg.823 or g.2662.peg.1662 | -
LPLIPAL2A161: Lysophospholipase L2 (2-acylglycerophosphotidate, n-C16:1) | 2-hexadec-9-enoyl-sn-glycerol 3-phosphate + H2O → Glycerol 3-phosphate + 2 H+ + Hexadecenoate (n-C16:1) | cytosol | 3.1.1.5 | g.2662.peg.823 or g.2662.peg.1662 | -
LPLIPAL2A180: Lysophospholipase L2 (2-acylglycerophosphotidate, n-C18:0) | 2-octadecanoyl-sn-glycerol 3-phosphate + H2O → Glycerol 3-phosphate + 2 H+ + octadecanoate (n-C18:0) | cytosol | 3.1.1.5 | g.2662.peg.823 or g.2662.peg.1662 | -
LPLIPAL2A181: Lysophospholipase L2 (2-acylglycerophosphotidate, n-C18:1) | 2-octadec-11-enoyl-sn-glycerol 3-phosphate + H2O → Glycerol 3-phosphate + 2 H+ + octadecenoate (n-C18:1) | cytosol | 3.1.1.5 | g.2662.peg.823 or g.2662.peg.1662 | -
LPLIPAL2E120: Lysophospholipase L2 (2-acylglycerophosphoethanolamine, n-C12:0) | 2-Acyl-sn-glycero-3-phosphoethanolamine (n-C12:0) + H2O → laurate + sn-Glycero-3-phosphoethanolamine + H+ | cytosol | 3.1.1.5 | g.2662.peg.823 or g.2662.peg.1662 | -
LPLIPAL2E140: Lysophospholipase L2 (2-acylglycerophosphoethanolamine, n-C14:0) | 2-Acyl-sn-glycero-3-phosphoethanolamine (n-C14:0) + H2O → sn-Glycero-3-phosphoethanolamine + H+ + tetradecanoate (n-C14:0) | cytosol | 3.1.1.5 | g.2662.peg.823 or g.2662.peg.1662 | -
LPLIPAL2E141: Lysophospholipase L2 (2-acylglycerophosphoethanolamine, n-C14:1) | 2-Acyl-sn-glycero-3-phosphoethanolamine (n-C14:1) + H2O → sn-Glycero-3-phosphoethanolamine + H+ + tetradecenoate (n-C14:1) | cytosol | 3.1.1.5 | g.2662.peg.823 or g.2662.peg.1662 | -
LPLIPAL2E160: Lysophospholipase L2 (2-acylglycerophosphoethanolamine, n-C16:0) | 2-Acyl-sn-glycero-3-phosphoethanolamine (n-C16:0) + H2O → sn-Glycero-3-phosphoethanolamine + H+ + Hexadecanoate (n-C16:0) | cytosol | 3.1.1.5 | g.2662.peg.823 or g.2662.peg.1662 | -
LPLIPAL2E161: Lysophospholipase L2 (2-acylglycerophosphoethanolamine, n-C16:1) | 2-Acyl-sn-glycero-3-phosphoethanolamine (n-C16:1) + H2O → sn-Glycero-3-phosphoethanolamine + H+ + Hexadecenoate (n-C16:1) | cytosol | 3.1.1.5 | g.2662.peg.823 or g.2662.peg.1662 | -
LPLIPAL2E180: Lysophospholipase L2 (2-acylglycerophosphoethanolamine, n-C18:0) | 2-Acyl-sn-glycero-3-phosphoethanolamine (n-C18:0) + H2O → sn-Glycero-3-phosphoethanolamine + H+ + octadecanoate (n-C18:0) | cytosol | 3.1.1.5 | g.2662.peg.823 or g.2662.peg.1662 | -
LPLIPAL2E181: Lysophospholipase L2 (2-acylglycerophosphoethanolamine, n-C18:1) | 2-Acyl-sn-glycero-3-phosphoethanolamine (n-C18:1) + H2O → sn-Glycero-3-phosphoethanolamine + H+ + octadecenoate (n-C18:1) | cytosol | 3.1.1.5 | g.2662.peg.823 or g.2662.peg.1662 | -
LPLIPAL2G120: Lysophospholipase L2 (2-acylglycerophosphoglycerol, n-C12:0) | 2-Acyl-sn-glycero-3-phosphoglycerol (n-C12:0) + H2O → laurate + Glycerophosphoglycerol + H+ | cytosol | 3.1.1.5 | g.2662.peg.823 or g.2662.peg.1662 | -
LPLIPAL2G140: Lysophospholipase L2 (2-acylglycerophosphoglycerol, n-C14:0) | 2-Acyl-sn-glycero-3-phosphoglycerol (n-C14:0) + H2O → Glycerophosphoglycerol + H+ + tetradecanoate (n-C14:0) | cytosol | 3.1.1.5 | g.2662.peg.823 or g.2662.peg.1662 | -
LPLIPAL2G141: Lysophospholipase L2 (2-acylglycerophosphoglycerol, n-C14:1) | 2-Acyl-sn-glycero-3-phosphoglycerol (n-C14:1) + H2O → Glycerophosphoglycerol + H+ + tetradecenoate (n-C14:1) | cytosol | 3.1.1.5 | g.2662.peg.823 or g.2662.peg.1662 | -
LPLIPAL2G160: Lysophospholipase L2 (2-acylglycerophosphoglycerol, n-C16:0) | 2-Acyl-sn-glycero-3-phosphoglycerol (n-C16:0) + H2O → Glycerophosphoglycerol + H+ + Hexadecanoate (n-C16:0) | cytosol | 3.1.1.5 | g.2662.peg.823 or g.2662.peg.1662 | -
LPLIPAL2G161: Lysophospholipase L2 (2-acylglycerophosphoglycerol, n-C16:1) | 2-Acyl-sn-glycero-3-phosphoglycerol (n-C16:1) + H2O → Glycerophosphoglycerol + H+ + Hexadecenoate (n-C16:1) | cytosol | 3.1.1.5 | g.2662.peg.823 or g.2662.peg.1662 | -
LPLIPAL2G180: Lysophospholipase L2 (2-acylglycerophosphoglycerol, n-C18:0) | 2-Acyl-sn-glycero-3-phosphoglycerol (n-C18:0) + H2O → Glycerophosphoglycerol + H+ + octadecanoate (n-C18:0) | cytosol | 3.1.1.5 | g.2662.peg.823 or g.2662.peg.1662 | -
LPLIPAL2G181: Lysophospholipase L2 (2-acylglycerophosphoglycerol, n-C18:1) | 2-Acyl-sn-glycero-3-phosphoglycerol (n-C18:1) + H2O → Glycerophosphoglycerol + H+ + octadecenoate (n-C18:1) | cytosol | 3.1.1.5 | g.2662.peg.823 or g.2662.peg.1662 | -